Heme synthesis in Sarcina nov ERR1022468
Subsystem of AGORA2 Sarcina nov ERR1022468, a genome-scale metabolic model of Sarcina nov ERR1022468, version 2.01. It holds 5 reactions and 5 genes.

reaction | equation | compartment | EC | gene rule | PMID
CPPPGO: Coproporphyrinogen Oxidase (O2 Required) | Coproporphyrinogen III + 2 H+ + O2 → 2 CO2 + 2 H2O + Protoporphyrinogen IX | cytosol | 1.3.3.3 | ERR1022468.contigs.RAST.CDS.2518 | -
G1SAT: glutamate-1-semialdehyde aminotransferase | L-Glutamate 1-semialdehyde ⇌ 5-Amino-4-oxopentanoate | cytosol | 5.4.3.8 | ERR1022468.contigs.RAST.CDS.3026 | -
PPBNGS: Porphobilinogen Synthase | 2 5-Amino-4-oxopentanoate → 2 H2O + H+ + Porphobilinogen | cytosol | 4.2.1.24 | ERR1022468.contigs.RAST.CDS.3027 | -
HMBS: Hydroxymethylbilane Synthase | H2O + 4 Porphobilinogen → Hydroxymethylbilane + 4 Ammonium | cytosol | 2.5.1.61, 4.3.1.8 | ERR1022468.contigs.RAST.CDS.3029 | -
UPP3S: Uroporphyrinogen-Iii Synthase | Hydroxymethylbilane → H2O + Uroporphyrinogen III | cytosol | 4.2.1.75 | ERR1022468.contigs.RAST.CDS.3028 | -

Genes: ERR1022468.contigs.RAST.CDS.2518, ERR1022468.contigs.RAST.CDS.3026, ERR1022468.contigs.RAST.CDS.3029, ERR1022468.contigs.RAST.CDS.3027, ERR1022468.contigs.RAST.CDS.3028